Limosilactobacillus_vaginalis_MAG_02_testmultiplegenomes (TheMEMOLab/SalmonMicrobialGenomeAtlas_SMGA): Fructose and mannose metabolism
Organism: Limosilactobacillus vaginalis
4 reactions and 5 genes.

- H2O + mannotriose (beta-1,4) <=> D-Galactose + Melibiose in the cytosol. Alpha-galactosidase (EC 3.2.1.22), encoded by Limosilactobacillus_vaginalis_MAG_02__testmultiplegenomes.RAST.CDS.1038.
- D-Mannose 1-phosphate <=> D-Mannose 6-phosphate in the cytosol. Phosphomannomutase (EC 5.4.2.8), encoded by Limosilactobacillus_vaginalis_MAG_02__testmultiplegenomes.RAST.CDS.792 or Limosilactobacillus_vaginalis_MAG_02__testmultiplegenomes.RAST.CDS.59.
- NAD+ + D-glucitol => D-Fructose + H+ + NADH in the cytosol. D-Sorbitol Dehydrogenase (D-Fructose Producing) (EC 1.1.1.14, 1.1.1.15), encoded by Limosilactobacillus_vaginalis_MAG_02__testmultiplegenomes.RAST.CDS.741.
- ATP + D-Fructose => ADP + D-Fructose 6-phosphate + H+ in the cytosol. Hexokinase (D-Fructose:ATP) (EC 2.7.1.1, 2.7.1.4), encoded by Limosilactobacillus_vaginalis_MAG_02__testmultiplegenomes.RAST.CDS.739.